Ascorbate and aldarate metabolism in Blastococcus massiliensis AP3
Subsystem of AGORA 1.03 Blastococcus massiliensis AP3, a genome-scale metabolic model of Blastococcus massiliensis AP3. It holds 3 reactions and 3 genes.

- D-Galactarate → 5-Dehydro-4-deoxy-D-glucarate + H2O in the cytosol. galactarate dehydratase (EC 4.2.1.42), encoded by g.208017.CDS.1342 or g.208017.CDS.1840.
- L-ascorbate + H+ ⇌ L-xylo-Hexulonolactone in the cytosol. L-gulono-1,4-lactone oxidase (EC 1.1.3.8), encoded by g.208017.CDS.956.
- L-gulono-1,4-lactone + O2 → Hydrogen peroxide + L-xylo-Hexulonolactone in the cytosol. L-gulono-1,4-lactone oxidase (EC 1.1.3.8), encoded by g.208017.CDS.956.